SGB_006 (petemeng/metagenomics-best-practices): pyrimidine ribonucleosides salvage II
Organism: an organism or community that the file does not name
5 reactions and 4 genes.

- H2O + H+ + Cytidine -> NH3 + Uridine in the cytosol. Cytidine aminohydrolase (EC 3.5.4.5), encoded by SGB_006__k141_24002_2.
- H2O + Uridine <-> Uracil + D-Ribose in the cytosol. Uridine ribohydrolase (EC 3.2.2.3), encoded by SGB_006__k141_16279_1 or SGB_006__k141_26302_1 or SGB_006__k141_4179_3.
- H2O + Uridine <-> Uracil + beta-D-Ribofuranose in the cytosol. Uridine ribohydrolase (EC 3.2.2.3), encoded by SGB_006__k141_16279_1 or SGB_006__k141_26302_1 or SGB_006__k141_4179_3.
- H2O + H+ + Deoxycytidine -> NH3 + Deoxyuridine in the cytosol. Deoxycytidine aminohydrolase (EC 3.5.4.5), encoded by SGB_006__k141_24002_2.
- H2O + H+ + 5'-Deoxy-5-fluorocytidine -> NH3 + Doxifluridine in the cytosol. 5'-deoxy-5-fluorocytidine aminohydrolase (EC 3.5.4.5), encoded by SGB_006__k141_24002_2.

Genes: SGB_006__k141_16279_1, SGB_006__k141_26302_1, SGB_006__k141_4179_3, SGB_006__k141_24002_2